AGORA2 Enterococcus faecium EnGen0319: Vitamin B6 metabolism
Organism: Enterococcus faecium EnGen0319
4 reactions and 5 genes.

1. Erythrose 4-phosphate dehydrogenase, EC 1.2.1.72
   D-Erythrose 4-phosphate + H2O + NAD+ ⇌ 4-Phospho-D-erythronate + 2 H+ + NADH  (cytosol)
   Genes: 1158649.3.1733.peg or 1158649.3.2397.peg

2. Erythronate 4-phosphate (4per) dehydrogenase, EC 1.1.1.290
   4-Phospho-D-erythronate + NAD+ ⇌ H+ + NADH + 2-Oxo-3-hydroxy-4-phosphobutanoate  (cytosol)
   Genes: 1158649.3.1145_4.peg or 1158649.3.931_4.peg

3. Pyridoxine biosynthesis glutamine amidotransferase, EC 2.4.2.-
   Glyceraldehyde 3-phosphate + L-glutamine + D-ribulose 5-phosphate(2-) → L-glutamate + 3 H2O + H+ + phosphate + Pyridoxal 5-phosphate  (cytosol)

4. Pyridoxal Kinase, EC 2.7.1.35
   ATP + Pyridoxal → ADP + H+ + Pyridoxal 5-phosphate  (cytosol)
   Genes: 1158649.3.2292_12.peg

Genes: 1158649.3.1733.peg, 1158649.3.2397.peg, 1158649.3.1145_4.peg, 1158649.3.931_4.peg, 1158649.3.2292_12.peg